Cardiolipin Biosynthesis CL(14:0/22:5(7Z,10Z,13Z,16Z,19Z)/16:1(9Z)/14:0) (SMP0221164)

Organism: Homo sapiens
Category: Metabolite Pathway / Metabolic

Summary
Cardiolipin (CL) is an important component of the inner mitochondrial membrane where it constitutes about 20% of the total lipid composition. It is essential for the optimal function of numerous enzymes that are involved in mitochondrial energy metabolism (Wikipedia). Cardiolipin biosynthesis occurs mainly in the mitochondria, but there also exists an alternative synthesis route for CDP-diacylglycerol that takes place in the endoplasmic reticulum. This second route may supplement this pathway. All membrane-localized enzymes are coloured dark green in the image. First, dihydroxyacetone phosphate (or glycerone phosphate) from glycolysis is used by the cytosolic enzyme glycerol-3-phosphate dehydrogenase [NAD(+)] to synthesize sn-glycerol 3-phosphate. Second, the mitochondrial outer membrane enzyme glycerol-3-phosphate acyltransferase esterifies an acyl-group to the sn-1 position of sn-glycerol 3-phosphate to form 1-acyl-sn-glycerol 3-phosphate (lysophosphatidic acid or LPA). Third, the enzyme 1-acyl-sn-glycerol-3-phosphate acyltransferase converts LPA into phosphatidic acid (PA or 1,2-diacyl-sn-glycerol 3-phosphate) by esterifying an acyl-group to the sn-2 position of the glycerol backbone. PA is then transferred to the inner mitochondrial membrane to continue cardiolipin synthesis. Fourth, magnesium-dependent phosphatidate cytidylyltransferase catalyzes the conversion of PA into CDP-diacylglycerol. Fifth, CDP-diacylglycerol--glycerol-3-phosphate 3-phosphatidyltransferase synthesizes phosphatidylglycerophosphate (PGP). Sixth, phosphatidylglycerophosphatase and protein-tyrosine phosphatase dephosphorylates PGP to form phosphatidylglycerol (PG). Last, cardiolipin synthase catalyzes the synthesis of cardiolipin by transferring a phosphatidyl group from a second CDP-diacylglycerol to PG. It requires a divalent metal cation cofactor.

Reactions among these elements
1. Dihydroxyacetone phosphate + NADH => Glycerol 3-phosphate + NAD; enzyme: Glycerol-3-phosphate dehydrogenase [NAD(+)], cytoplasmic (GPD1)
2. CDP-DG(14:0/18:1(9Z)) + Glycerol 3-phosphate => PGP(14:0/18:1(9Z)) + Cytidine monophosphate; enzyme: CDP-diacylglycerol--glycerol-3-phosphate 3-phosphatidyltransferase, mitochondrial
3. Tetradecanoyl-CoA  + Glycerol 3-phosphate => Coenzyme A + LysoPA(14:0/0:0); enzyme: Glycerol-3-phosphate acyltransferase (GPAM), glycerol-3-phosphate acyltransferase
4. LysoPA(14:0/0:0) + Oleoyl-CoA => Coenzyme A + PA(14:0/18:1(9Z)); enzyme: 1-Acyl-sn-glycerol-3-phosphate acyltransferase epsilon

Proteins
Glycerol-3-phosphate dehydrogenase [NAD(+)], cytoplasmic (GPD1, P21695); 1-Acyl-sn-glycerol-3-phosphate acyltransferase epsilon (AGPAT5, Q9NUQ2); Phosphatidate cytidylyltransferase 2 (CDS2, O95674); CDP-diacylglycerol--glycerol-3-phosphate 3-phosphatidyltransferase, mitochondrial (PGS1, Q32NB8); Phosphatidylglycerophosphatase and protein-tyrosine phosphatase 1 (PTPMT1, Q8WUK0); Cardiolipin synthase (CRLS1, Q9UJA2); Glycerol-3-phosphate acyltransferase

Genes in the diagram
GPAM

Metabolites
CDP-DG(14:0/18:1(9Z)); Coenzyme A; Cytidine monophosphate; Cytidine triphosphate; Dihydroxyacetone phosphate; Glycerol 3-phosphate; Hydrogen Ion; LysoPA(14:0/0:0); NAD; NADH; Oleoyl-CoA; PA(14:0/18:1(9Z)); PG(16:0/16:0); PGP(14:0/18:1(9Z)); Phosphate; Pyrophosphate; Tetradecanoyl-CoA ; Water

References
PMID 16678169, PMID 21173190, PMID 22409430, PMID 16460752, PMID 24549054, PMID 7772607, PMID 14702039, PMID 17974005